One subsystem of Clostridium tetani E88 SEED model (ModelSEED/ProjectNotebooks), a genome-scale metabolic model of Clostridium tetani E88: 26 reactions and 11 genes.

reaction | equation | compartment | EC | gene rule | PMID
(3R)-3-Hydroxydecanoyl-[acyl-carrier-protein]:NADP+ oxidoreductase | NADP + (R)-3-Hydroxydecanoyl-[acyl-carrier protein] <=> NADPH + H+ + 3-oxodecanoyl-acp | cytosol | 1.1.1.100 | peg.67 or peg.681 | -
(3R)-3-Hydroxybutanoyl-[acyl-carrier-protein] hydro-lyase | (R)-3-Hydroxydecanoyl-[acyl-carrier protein] <=> H2O + (2E)-Decenoyl-[acp] | cytosol | 2.3.1.85 | peg.70 | -
(3R)-3-Hydroxybutanoyl-[acyl-carrier-protein] hydro-lyase | D-3-Hydroxyhexanoyl-[acp] <=> H2O + (2E)-Hexenoyl-[acp] | cytosol | 2.3.1.85 | peg.70 | -
(3R)-3-Hydroxypalmitoyl-[acyl-carrier-protein] hydro-lyase | R-3-hydroxypalmitoyl-acyl-carrierprotein- <=> H2O + (2E)-Hexadecenoyl-[acp] | cytosol | 2.3.1.85 | peg.70 | -
(3R)-3-Hydroxybutanoyl-[acyl-carrier-protein] hydro-lyase | (R)-3-Hydroxybutanoyl-[acyl-carrier protein] <=> H2O + But-2-enoyl-[acyl-carrier protein] | cytosol | 4.2.1.58 | peg.70 | -
(3R)-3-Hydroxyoctanoyl-[acyl-carrier-protein]:NADP+ oxidoreductase | NADP + (R)-3-Hydroxyoctanoyl-[acyl-carrier protein] <=> NADPH + H+ + 3-oxooctanoyl-acp | cytosol | 1.1.1.100 | peg.67 or peg.681 | -
(3R)-3-Hydroxydodecanoyl-[acyl-carrier-protein]:NADP+ oxidoreductase | NADP + D-3-Hydroxydodecanoyl-[acp] <=> NADPH + H+ + 3-oxododecanoyl-acp | cytosol | 1.1.1.100 | peg.67 or peg.681 | -
(3R)-3-Hydroxypalmitoyl-[acyl-carrier-protein] hydro-lyase | HMA <=> H2O + (2E)-Tetradecenoyl-[acp] | cytosol | 2.3.1.85 | peg.70 | -
(3R)-3-Hydroxybutanoyl-[acyl-carrier-protein] hydro-lyase | (R)-3-Hydroxyoctanoyl-[acyl-carrier protein] <=> H2O + (2E)-Octenoyl-[acp] | cytosol | 2.3.1.85 | peg.70 | -
CoA:apo-[acyl-carrier-protein] pantetheinephosphotransferase | CoA + apo-ACP <=> Adenosine 3-5-bisphosphate + ACP | cytosol | 2.7.8.7 | peg.2262 | -
acetyl-CoA:[acyl-carrier-protein] S-acetyltransferase | Acetyl-CoA + ACP <=> CoA + Acetyl-ACP | cytosol | 2.3.1.38 | peg.64 and peg.68 | -
Acyl-[acyl-carrier-protein]:malonyl-[acyl-carrier-protein] | H+ + Malonyl-acyl-carrierprotein- + Acetyl-ACP => CO2 + Acetoacetyl-ACP + ACP | cytosol | 2.3.1.41 | peg.64 and peg.68 | -
(3R)-3-Hydroxybutanoyl-[acyl-carrier protein]:NADP+ oxidoreductase | NADP + (R)-3-Hydroxybutanoyl-[acyl-carrier protein] <=> NADPH + H+ + Acetoacetyl-ACP | cytosol | 1.1.1.100 | peg.67 or peg.681 | -
malonyl-ACP:[acyl-carrier-protein] transferase | Malonyl-CoA + ACP <=> CoA + Malonyl-acyl-carrierprotein- | cytosol | 2.3.1.0 | peg.66 | -
Decanoyl-[acyl-carrier protein]:malonyl-[acyl-carrier-protein] | H+ + Decanoyl-ACP + Malonyl-acyl-carrierprotein- => CO2 + 3-oxododecanoyl-acp + ACP | cytosol | 2.3.1.41 | peg.64 and peg.68 | -
butyryl-[acyl-carrier protein]:malonyl-[acyl-carrier-protein] | H+ + Butyryl-ACP + Malonyl-acyl-carrierprotein- => CO2 + 3-Oxohexanoyl-[acp] + ACP | cytosol | 2.3.1.41 | peg.64 and peg.68 | -
(3R)-3-Hydroxyhexanoyl-[acyl-carrier-protein]:NADP+ oxidoreductase | NADP + D-3-Hydroxyhexanoyl-[acp] <=> NADPH + H+ + 3-Oxohexanoyl-[acp] | cytosol | 1.1.1.100 | peg.67 or peg.681 | -
Tetradecanoyl-[acyl-carrier protein]:malonyl-[acyl-carrier-protein] | H+ + Myristoyl-ACP + Malonyl-acyl-carrierprotein- => CO2 + 3-oxohexadecanoyl-acp + ACP | cytosol | 2.3.1.41 | peg.64 and peg.68 | -
(3R)-3-Hydroxypalmitoyl-[acyl-carrier-protein]:NADP+ oxidoreductase | NADP + R-3-hydroxypalmitoyl-acyl-carrierprotein- <=> NADPH + H+ + 3-oxohexadecanoyl-acp | cytosol | 1.1.1.100 | peg.67 or peg.681 | -
hexanoyl-[acyl-carrier protein]:malonyl-[acyl-carrier-protein] | H+ + Hexanoyl-ACP + Malonyl-acyl-carrierprotein- => CO2 + 3-oxooctanoyl-acp + ACP | cytosol | 2.3.1.41 | peg.64 and peg.68 | -
dodecanoyl-[acyl-carrier-protein]:malonyl-[acyl-carrier-protein] | H+ + Dodecanoyl-ACP + Malonyl-acyl-carrierprotein- => CO2 + 3-oxotetradecanoyl-acp + ACP | cytosol | 2.3.1.41 | peg.64 and peg.68 | -
(3R)-3-Hydroxytetradecanoyl-[acyl-carrier-protein]:NADP+ | NADP + HMA <=> NADPH + H+ + 3-oxotetradecanoyl-acp | cytosol | 1.1.1.100 | peg.67 or peg.681 | -
Octanoyl-[acyl-carrier protein]:malonyl-[acyl-carrier-protein] | H+ + Octanoyl-ACP + Malonyl-acyl-carrierprotein- => CO2 + 3-oxodecanoyl-acp + ACP | cytosol | 2.3.1.41 | peg.64 and peg.68 | -
(3R)-3-Hydroxybutanoyl-[acyl-carrier-protein] hydro-lyase | D-3-Hydroxydodecanoyl-[acp] <=> H2O + (2E)-Dodecenoyl-[acp] | cytosol | 2.3.1.85 | peg.70 | -
Acetyl-CoA:carbon-dioxide ligase (ADP-forming) | Acetyl-CoA + Carboxybiotin-carboxyl-carrier protein <=> Malonyl-CoA + Holo-[carboxylase] | cytosol | 6.4.1.2 | peg.72 | -
biotin-carboxyl-carrier-protein:carbon-dioxide ligase (ADP-forming) | ATP + H2CO3 + Holo-[carboxylase] <=> ADP + Phosphate + H+ + Carboxybiotin-carboxyl-carrier protein | cytosol | 6.3.4.14 | peg.69 and peg.71 and peg.735 | -

Genes: peg.64, peg.68, peg.67, peg.681, peg.70, peg.72, peg.2262, peg.69, peg.71, peg.735, peg.66

Subsystem: Fatty Acid Biosynthesis FASII